One subsystem of AGORA2 Salmonella enterica subsp enterica serovar Heidelberg str B182, a genome-scale metabolic model of Salmonella enterica subsp enterica serovar Heidelberg str B182, version 2.01: 4 reactions and 6 genes.

1. Adenine Phosphoribosyltransferase, EC 2.4.2.7, 2.4.2.8
   Adenine + 5-Phospho-alpha-D-ribose 1-diphosphate => AMP + Diphosphate  (cytosol)
   Genes: SU5_RS06295 or WP_000127346.1

2. Guanine Phosphoribosyltransferase, EC 2.4.2.22, 2.4.2.7, 2.4.2.8
   Guanine + 5-Phospho-alpha-D-ribose 1-diphosphate => GMP + Diphosphate  (cytosol)
   Genes: SU5_RS04390 or SU5_RS05175

3. Hypoxanthine Phosphoribosyltransferase (Hypoxanthine), EC 2.4.2.8
   Hypoxanthine + 5-Phospho-alpha-D-ribose 1-diphosphate => IMP + Diphosphate  (cytosol)
   Genes: SU5_RS04390

4. uracil phosphoribosyltransferase, EC 2.4.2.9
   5-Phospho-alpha-D-ribose 1-diphosphate + uracil => Diphosphate + UMP  (cytosol)
   Genes: unknown gene and (WP_000706208.1 or SU5_RS16440)

Subsystem: Nucleotide salvage pathway